Fatty acid biosynthesis in Yersinia kristensenii
Subsystem of 28152.31 (emmamglass/ProbioticsAndWomensHealth), a genome-scale metabolic model of Yersinia kristensenii. It holds 37 reactions and 24 genes.
The model file names no subsystems; reactions are grouped by the subsystem or pathway that their identifiers have in BiGG, VMH, KEGG or MetaCyc, so a group may be only a fragment of its pathway.
The model names genes by KEGG entries, such as yfr:AW19_1655. These are probably homologs, not this organism's own genes.

- (R)-3-Hydroxyoctanoyl-[acyl-carrier protein] <-> (2E)-Octenoyl-[acp] + H2O in the cytosol. Fatty-Acid Synthase (EC 2.3.1.85, 2.3.1.86, 4.2.1.58), encoded by yfr:AW19_1655 or yfr:AW19_2255.
- Octanoyl-ACP + NAD <-> NADH + H+ + (2E)-Octenoyl-[acp] in the cytosol. Trans Oct-2-Enoyl-[Acp] Reductase (EC 1.3.1.9, 2.3.1.86), encoded by yfr:AW19_3288 or stk:STP_0206.
- D-3-Hydroxyhexanoyl-[acp] <-> (2E)-Hexenoyl-[acp] + H2O in the cytosol. Fatty-Acid Synthase (EC 2.3.1.85, 2.3.1.86, 4.2.1.58), encoded by yfr:AW19_1655 or yfr:AW19_2255.
- Hexanoyl-ACP + NAD <-> NADH + H+ + (2E)-Hexenoyl-[acp] in the cytosol. Trans Hex-2-Enoyl-[Acp]-Reductase (EC 1.3.1.9, 2.3.1.86), encoded by yfr:AW19_3288 or stk:STP_0206.
- (R)-3-Hydroxydecanoyl-[acyl-carrier protein] <-> H2O + H+ + (2E)-Decenoyl-[acp] in the cytosol. Fatty-Acid Synthase (EC 2.3.1.85, 2.3.1.86, 4.2.1.58), encoded by yfr:AW19_1655 or yfr:AW19_2255.
- (2E)-Decenoyl-[acp] <-> cis-3-Decenoyl-[acyl-carrier protein] in the cytosol. decenoyl-[acyl-carrier-protein] delta2-trans-delta3-cis-isomerase (EC 5.3.3.14), encoded by yfr:AW19_1655.
- Decanoyl-ACP + NAD <-> NADH + 2 H+ + (2E)-Decenoyl-[acp] in the cytosol. 2enoyl-acp reductase (c10:0) (EC 1.3.1.9, 2.3.1.86), encoded by yfr:AW19_3288 or stk:STP_0206.
- (R)-3-Hydroxybutanoyl-[acyl-carrier protein] <-> But-2-enoyl-[acyl-carrier protein] + H2O in the cytosol. Crotonoyl-[Acyl-Carrier-Protein] Hydratase (EC 4.2.1.58), encoded by yfr:AW19_1655 or yfr:AW19_2255.
- Butyryl-ACP + NAD <-> NADH + 2 H+ + But-2-enoyl-[acyl-carrier protein] in the cytosol. 2enoyl-acp reductase (c4:0) (EC 1.3.1.9, 2.3.1.86), encoded by yfr:AW19_3288 or stk:STP_0206.
- D-3-Hydroxydodecanoyl-[acp] <-> (2E)-Dodecenoyl-[acp] + H2O in the cytosol. Fatty-Acid Synthase (EC 2.3.1.85, 2.3.1.86, 4.2.1.58), encoded by yfr:AW19_1655 or yfr:AW19_2255.
- Dodecanoyl-ACP + NAD <-> NADH + 2 H+ + (2E)-Dodecenoyl-[acp] in the cytosol. Trans Dodec-2-Enoyl-[Acp] Reductase (EC 1.3.1.9, 2.3.1.86), encoded by yfr:AW19_3288 or stk:STP_0206.
- HMA <-> (2E)-Tetradecenoyl-[acp] + H2O in the cytosol. Fatty-Acid Synthase (EC 2.3.1.85, 2.3.1.86, 4.2.1.59), encoded by yfr:AW19_1655 or yfr:AW19_2255.
- Myristoyl-ACP + NAD <-> NADH + 2 H+ + (2E)-Tetradecenoyl-[acp] in the cytosol. C-acyltransferase(decarboxylating, oxoacyl- and enoyl-reducing) (EC 1.3.1.9, 2.3.1.86), encoded by yfr:AW19_3288 or stk:STP_0206.
- R-3-hydroxypalmitoyl-acyl-carrierprotein- + 2 H+ <-> (2E)-Hexadecenoyl-[acp] + H2O in the cytosol. Fatty-Acid Synthase (EC 2.3.1.85, 2.3.1.86, 4.2.1.61), encoded by yfr:AW19_1655 or yfr:AW19_2255.
- hexadecanoyl-acp + NAD <-> NADH + H+ + (2E)-Hexadecenoyl-[acp] in the cytosol. 2enoyl-acp reductase (c16:0) (EC 1.3.1.9, 2.3.1.86), encoded by yfr:AW19_3288 or stk:STP_0206.
- NADP + 2 H+ + R-3-hydroxypalmitoyl-acyl-carrierprotein- <-> 3-oxohexadecanoyl-acp + NADPH in the cytosol. (3R)-3-Hydroxypalmitoyl-[acyl-carrier-protein]:NADP+ oxidoreductase (EC 1.1.1.100, 2.3.1.85, 2.3.1.86), encoded by lyb:C3943_21880 or pxl:BS614_00855 or sgn:SGRA_2894 or yfr:AW19_1275 or yfr:AW19_1585 or yfr:AW19_4.
- Myristoyl-ACP + Malonyl-acyl-carrierprotein- <-> CO2 + 3-oxohexadecanoyl-acp + ACP in the cytosol. 3-oxoacyl-[acyl-carrier-protein] synthase (EC 2.3.1.179, 2.3.1.180, 2.3.1.41), encoded by yfr:AW19_1657 or yfr:AW19_1916 or yfr:AW19_1583 or ykr:CH54_1661.
- Malonyl-acyl-carrierprotein- + Butyryl-ACP <-> CO2 + 3-Oxohexanoyl-[acp] + ACP in the cytosol. 3-oxo-hexanoyl-[acyl-carrier protein] synthase (EC 2.3.1.179, 2.3.1.180, 2.3.1.41), encoded by yfr:AW19_1657 or yfr:AW19_1916 or yfr:AW19_1583 or ykr:CH54_1661.
- NADP + D-3-Hydroxyhexanoyl-[acp] <-> 3-Oxohexanoyl-[acp] + NADPH in the cytosol. 3-Hydroxyhexanoyl-[Acyl-Carrier Protein] Reductase (EC 1.1.1.100, 2.3.1.85, 2.3.1.86), encoded by lyb:C3943_21880 or pxl:BS614_00855 or sgn:SGRA_2894 or yfr:AW19_1275 or yfr:AW19_1585 or yfr:AW19_4.
- Octanoyl-ACP + Malonyl-acyl-carrierprotein- <-> CO2 + 3-oxodecanoyl-acp + ACP in the cytosol. 3-oxo-decanoyl-[acyl-carrier protein] synthase (EC 2.3.1.179, 2.3.1.180, 2.3.1.41), encoded by yfr:AW19_1657 or yfr:AW19_1916 or yfr:AW19_1583 or ykr:CH54_1661.
- NADP + (R)-3-Hydroxydecanoyl-[acyl-carrier protein] <-> 3-oxodecanoyl-acp + NADPH + H+ in the cytosol. (3R)-3-Hydroxydecanoyl-[acyl-carrier-protein]:NADP+ oxidoreductase (EC 1.1.1.100, 2.3.1.85, 2.3.1.86), encoded by lyb:C3943_21880 or pxl:BS614_00855 or sgn:SGRA_2894 or yfr:AW19_1275 or yfr:AW19_1585 or yfr:AW19_4.
- Dodecanoyl-ACP + Malonyl-acyl-carrierprotein- <-> CO2 + 3-oxotetradecanoyl-acp + ACP in the cytosol. Beta-Ketoacyl-Acp Synthetase (EC 2.3.1.179, 2.3.1.180, 2.3.1.41), encoded by yfr:AW19_1657 or yfr:AW19_1916 or yfr:AW19_1583 or ykr:CH54_1661.
- NADP + HMA <-> 3-oxotetradecanoyl-acp + NADPH in the cytosol. 3-Oxo-Meristoyl-[Acyl-Carrier Protein] Reductase (EC 1.1.1.100, 2.3.1.85, 2.3.1.86), encoded by lyb:C3943_21880 or pxl:BS614_00855 or sgn:SGRA_2894 or yfr:AW19_1275 or yfr:AW19_1585 or yfr:AW19_4.
- H+ + Hexanoyl-ACP + Malonyl-acyl-carrierprotein- <-> CO2 + 3-oxooctanoyl-acp + ACP in the cytosol. 3-oxo-octanoyl-[acyl-carrier protein] synthase (EC 2.3.1.179, 2.3.1.180, 2.3.1.41), encoded by yfr:AW19_1657 or yfr:AW19_1916 or yfr:AW19_1583 or ykr:CH54_1661.
- NADP + (R)-3-Hydroxyoctanoyl-[acyl-carrier protein] <-> 3-oxooctanoyl-acp + NADPH + H+ in the cytosol. (3R)-3-Hydroxyoctanoyl-[acyl-carrier-protein]:NADP+ oxidoreductase (EC 1.1.1.100, 2.3.1.85, 2.3.1.86), encoded by lyb:C3943_21880 or pxl:BS614_00855 or sgn:SGRA_2894 or yfr:AW19_1275 or yfr:AW19_1585 or yfr:AW19_4.
- Acetyl-ACP + Malonyl-acyl-carrierprotein- <-> CO2 + Acetoacetyl-ACP + ACP in the cytosol. Acetoacetyl-[Acyl-Carrier Protein] Synthase (EC 2.3.1.179, 2.3.1.180, 2.3.1.41), encoded by yfr:AW19_1657 or yfr:AW19_1916 or yfr:AW19_1583 or ykr:CH54_1661.
- NADP + (R)-3-Hydroxybutanoyl-[acyl-carrier protein] <-> Acetoacetyl-ACP + NADPH in the cytosol. (3R)-3-Hydroxybutanoyl-[acyl-carrier protein]:NADP+ oxidoreductase (EC 1.1.1.100, 2.3.1.85, 2.3.1.86), encoded by lyb:C3943_21880 or pxl:BS614_00855 or sgn:SGRA_2894 or yfr:AW19_1275 or yfr:AW19_1585 or yfr:AW19_4.
- Decanoyl-ACP + Malonyl-acyl-carrierprotein- <-> CO2 + 3-oxododecanoyl-acp + ACP in the cytosol. 3-oxo-dodecanoyl-[acyl-carrier protein] synthase (EC 2.3.1.179, 2.3.1.180, 2.3.1.41), encoded by yfr:AW19_1657 or yfr:AW19_1916 or yfr:AW19_1583 or ykr:CH54_1661.
- NADP + D-3-Hydroxydodecanoyl-[acp] <-> 3-oxododecanoyl-acp + NADPH in the cytosol. 3-Oxo-Dodecanoyl-[Acyl-Carrier Protein] Reductase (EC 1.1.1.100, 2.3.1.85, 2.3.1.86), encoded by lyb:C3943_21880 or pxl:BS614_00855 or sgn:SGRA_2894 or yfr:AW19_1275 or yfr:AW19_1585 or yfr:AW19_4.
- H+ + hexadecanoyl-acp + Malonyl-acyl-carrierprotein- <-> 3-Oxostearoyl-[acp] + CO2 + ACP in the cytosol. 3-Oxoacyl-[Acyl-Carrier-Protein] Synthase Homolog (EC 2.3.1.-, 2.3.1.179, 2.3.1.41), encoded by yfr:AW19_1657 or yfr:AW19_1916 or yfr:AW19_1583 or ykr:CH54_1661.
- H2O + Octanoyl-ACP <-> octanoate + H+ + ACP in the cytosol. Fatty-Acyl-Acp Hydrolase (N-C8:0) (EC 3.1.2.-, 3.1.2.14), encoded by hhg:XM38_019620.
- H2O + Decanoyl-ACP <-> Decanoate + H+ + ACP in the cytosol. Fatty-Acyl-Acp Hydrolase (N-C10:0) (EC 3.1.2.-, 3.1.2.14), encoded by hhg:XM38_019620.
- H2O + Dodecanoyl-ACP <-> ddca + H+ + ACP in the cytosol. 3.1.2.21-RXN (EC 3.1.2.14), encoded by hhg:XM38_019620.
- H+ + Malonyl-CoA + ACP <-> CoA + Malonyl-acyl-carrierprotein- in the cytosol. FabD (EC 2.3.1.39, 2.3.1.85, 2.3.1.86), encoded by yfr:AW19_1586.
- Acetyl-CoA + ACP <-> CoA + Acetyl-ACP in the cytosol. acetyl-CoA:[acyl-carrier-protein] S-acetyltransferase (EC 2.3.1.179, 2.3.1.180, 2.3.1.38), no gene assigned.
- ATP + Acetyl-CoA + H2CO3 -> Malonyl-CoA + ADP + Phosphate + H+ in the cytosol. ACCOACr (EC 6.4.1.2), encoded by yen:YE3812 or yen:YE3268 or yfr:AW19_2824 or yfr:AW19_1892.
- Palmitate + ATP + CoA -> PPi + AMP + H+ + Palmitoyl-CoA in the cytosol. Acyl-Coenzyme A Ligase (EC 6.2.1.3), encoded by yfr:AW19_3997 or bgm:CAL15_20670 or atm:ANT_28660 or yfr:AW19_1058.